Zymomonas_mobilis_subsp__mobilis_ATCC_10988_SEED_model (Waschina/gapseqEval): Peptidoglycan biosynthesis
Organism: Zymomonas mobilis
3 reactions.
The model file names no subsystems; reactions are grouped by the subsystem or pathway that their identifiers have in BiGG, VMH, KEGG or MetaCyc, so a group may be only a fragment of its pathway.

reaction | equation | compartment | EC | gene rule | PMID
rxn03901_c0: Undecaprenyl-diphosphate phosphohydrolase | H2O + Bactoprenyl diphosphate → 2 H+ + Undecaprenylphosphate + Phosphate | cytosol_0 | 3.6.1.27 | unknown gene | -
rxn03904_c0: UDP N acetylmuramoyl L alanyl gamma D glutamyl meso 2 6 diaminopimeloyl D alanyl D alanine undecaprenyl phosphate phospho N acetylmuramoyl pentapeptide transferase | Undecaprenylphosphate + UDP-N-acetylmuramoyl-L-alanyl-D-glutamyl-6-carboxy-L-lysyl-D-alanyl- D-alanine → Undecaprenyl-diphospho-N-acetylmuramoyl-L-alanyl-D-glutamyl-meso-2-6-diaminopimeloyl-D-alanyl-D-alanine + UMP | cytosol_0 | 2.7.8.13 | unknown gene | -
rxn03408_c0: UDP N acetyl D glucosamine undecaprenyl diphospho N acetylmuramoyl L alanyl gamma D glutamyl meso 2 6 diaminopimeloyl D alanyl D alanine 4 beta N acetylglucosaminlytransferase | UDP-N-acetylglucosamine + Undecaprenyl-diphospho-N-acetylmuramoyl-L-alanyl-D-glutamyl-meso-2-6-diaminopimeloyl-D-alanyl-D-alanine → UDP + Undecaprenyl-diphospho-N-acetylmuramoyl--N-acetylglucosamine-L-ala-D-glu-meso-2-6-diaminopimeloyl-D-ala-D-ala | cytosol_0 | 2.4.1.227 | unknown gene | -